Psychrobacter_sp__S10_bc08__testmultiplegenomes_RAST_fbamodel_SEED_model (TheMEMOLab/SalmonMicrobialGenomeAtlas_SMGA): Pyrimidine metabolism
Organism: Psychrobacter sp.
39 reactions and 29 genes.
The model file names no subsystems; reactions are grouped by the subsystem or pathway that their identifiers have in BiGG, VMH, KEGG or MetaCyc, so a group may be only a fragment of its pathway.

- ATP + CMP + H+ <-> ADP + CDP in the cytosol_0. ATP:CMP phosphotransferase (EC 2.7.4.14, 2.7.4.25), encoded by Psychrobacter_sp._S10_bc08__testmultiplegenomes.RAST.CDS.2796.
- CDP + trdrd -> H2O + dCDP + trdox in the cytosol_0. 2'-Deoxycytidine diphosphate:oxidized-thioredoxin 2'-oxidoreductase (EC 1.17.4.1), encoded by Psychrobacter_sp._S10_bc08__testmultiplegenomes.RAST.CDS.2577 or Psychrobacter_sp._S10_bc08__testmultiplegenomes.RAST.CDS.2570.
- ATP + dCDP <-> ADP + dCTP in the cytosol_0. ATP dCDP phosphotransferase (EC 2.7.4.6), encoded by Psychrobacter_sp._S10_bc08__testmultiplegenomes.RAST.CDS.16.
- H2O + H+ + dCTP -> NH3 + dUTP in the cytosol_0. dCTP aminohydrolase (EC 3.5.4.13), encoded by Psychrobacter_sp._S10_bc08__testmultiplegenomes.RAST.CDS.2722.
- ATP + dUDP <-> ADP + dUTP in the cytosol_0. ATP dUDP phosphotransferase (EC 2.7.4.6), encoded by Psychrobacter_sp._S10_bc08__testmultiplegenomes.RAST.CDS.16.
- H2O + dUTP -> PPi + 2 H+ + dUMP in the cytosol_0. dUTP nucleotidohydrolase (EC 3.6.1.19, 3.6.1.23), encoded by Psychrobacter_sp._S10_bc08__testmultiplegenomes.RAST.CDS.76.
- ATP + H+ + dUMP <-> ADP + dUDP in the cytosol_0. ATP dUMP phosphotransferase (EC 2.7.4.4, 2.7.4.9), encoded by Psychrobacter_sp._S10_bc08__testmultiplegenomes.RAST.CDS.631.
- H2O + dUMP -> Phosphate + Deoxyuridine in the cytosol_0. 2 Deoxyuridine 5 monophosphate phosphohydrolase (EC 3.1.3.5), encoded by Psychrobacter_sp._S10_bc08__testmultiplegenomes.RAST.CDS.4 or Psychrobacter_sp._S10_bc08__testmultiplegenomes.RAST.CDS.4 or Psychrobacter_sp._S10_bc08__testmultiplegenomes.RAST.CDS.1050 or Psychrobacter_sp._S10_bc08__testmultiplegenomes.RAST.CDS.599.
- 5-10-Methylenetetrahydrofolate + dUMP -> dTMP + Dihydrofolate in the cytosol_0. 5,10-Methylenetetrahydrofolate:dUMP C-methyltransferase (EC 2.1.1.45), encoded by Psychrobacter_sp._S10_bc08__testmultiplegenomes.RAST.CDS.980.
- H2O + dTMP -> Phosphate + Thymidine in the cytosol_0. Thymidylate 5'-phosphohydrolase (EC 3.1.3.35, 3.1.3.5), encoded by Psychrobacter_sp._S10_bc08__testmultiplegenomes.RAST.CDS.599 or Psychrobacter_sp._S10_bc08__testmultiplegenomes.RAST.CDS.1050 or Psychrobacter_sp._S10_bc08__testmultiplegenomes.RAST.CDS.4.
- ATP + H+ + dTMP <-> ADP + dTDP in the cytosol_0. ATP:dTMP phosphotransferase (EC 2.7.4.12, 2.7.4.13, 2.7.4.9), encoded by Psychrobacter_sp._S10_bc08__testmultiplegenomes.RAST.CDS.631.
- ATP + dTDP <-> ADP + TTP in the cytosol_0. ATP dTDP phosphotransferase (EC 2.7.4.6), encoded by Psychrobacter_sp._S10_bc08__testmultiplegenomes.RAST.CDS.16.
- ATP + H+ + dCMP <-> ADP + dCDP in the cytosol_0. ATP dCMP phosphotransferase (EC 2.7.4.14, 2.7.4.25), encoded by Psychrobacter_sp._S10_bc08__testmultiplegenomes.RAST.CDS.2796.
- NADPH + H+ + trdox <-> NADP + trdrd in the cytosol_0. NADPH oxidized thioredoxin oxidoreductase (EC 1.6.4.5, 1.8.1.9), encoded by Psychrobacter_sp._S10_bc08__testmultiplegenomes.RAST.CDS.304.
- UDP + trdrd -> H2O + dUDP + trdox in the cytosol_0. 2 Deoxyuridine 5 diphosphate oxidized thioredoxin 2 oxidoreductase (EC 1.17.4.1), encoded by Psychrobacter_sp._S10_bc08__testmultiplegenomes.RAST.CDS.2577 or Psychrobacter_sp._S10_bc08__testmultiplegenomes.RAST.CDS.2570.
- ATP + CDP <-> ADP + CTP in the cytosol_0. ATP CDP phosphotransferase (EC 2.7.4.6), encoded by Psychrobacter_sp._S10_bc08__testmultiplegenomes.RAST.CDS.16.
- H2O + CTP + H+ -> NH3 + UTP in the cytosol_0. CTP aminohydrolase (EC 3.5.4.13), encoded by Psychrobacter_sp._S10_bc08__testmultiplegenomes.RAST.CDS.2722.
- H2O + UTP -> PPi + 2 H+ + UMP in the cytosol_0. Uridine triphosphate pyrophosphohydrolase (EC 3.6.1.19, 3.6.1.8), encoded by Psychrobacter_sp._S10_bc08__testmultiplegenomes.RAST.CDS.667.
- H2O + UMP -> Phosphate + Uridine in the cytosol_0. Uridine 5'-monophosphate phosphohydrolase (EC 3.1.3.5), encoded by Psychrobacter_sp._S10_bc08__testmultiplegenomes.RAST.CDS.599 or Psychrobacter_sp._S10_bc08__testmultiplegenomes.RAST.CDS.1050 or Psychrobacter_sp._S10_bc08__testmultiplegenomes.RAST.CDS.4.
- ATP + H+ + UMP <-> ADP + UDP in the cytosol_0. ATP UMP phosphotransferase (EC 2.7.4.14, 2.7.4.22, 2.7.4.4), encoded by Psychrobacter_sp._S10_bc08__testmultiplegenomes.RAST.CDS.2838.
- H2O + ATP + L-Glutamine + UTP -> ADP + Phosphate + L-Glutamate + CTP + 2 H+ in the cytosol_0. UTP L glutamine amido ligase ADP forming (EC 6.3.4.2), encoded by Psychrobacter_sp._S10_bc08__testmultiplegenomes.RAST.CDS.1480.
- H2O + CTP -> PPi + CMP + 2 H+ in the cytosol_0. CTP diphosphohydrolase diphosphate forming (EC 3.6.1.-, 3.6.1.65, 3.6.1.8), encoded by Psychrobacter_sp._S10_bc08__testmultiplegenomes.RAST.CDS.667.
- ATP + NH3 + UTP -> ADP + Phosphate + CTP + 2 H+ in the cytosol_0. UTP:ammonia ligase(ADP-forming) (EC 6.3.4.2), encoded by Psychrobacter_sp._S10_bc08__testmultiplegenomes.RAST.CDS.1480.
- ATP + UDP <-> ADP + UTP in the cytosol_0. ATP UDP phosphotransferase (EC 2.7.4.6), encoded by Psychrobacter_sp._S10_bc08__testmultiplegenomes.RAST.CDS.16.
- ATP + 2'-Deoxy-5-hydroxymethylcytidine-5'-diphosphate -> ADP + 2'-Deoxy-5-hydroxymethylcytidine-5'-triphosphate in the cytosol_0. ATP 2 deoxy 5 hydroxymethylcytidine 5 diphosphate phosphotransferase (EC 2.7.4.6), encoded by Psychrobacter_sp._S10_bc08__testmultiplegenomes.RAST.CDS.16.
- H2O + dCMP -> Phosphate + Deoxycytidine in the cytosol_0. 2'-Deoxycytidine 5'-monophosphate phosphohydrolase (EC 3.1.3.-, 3.1.3.5), encoded by Psychrobacter_sp._S10_bc08__testmultiplegenomes.RAST.CDS.4 or Psychrobacter_sp._S10_bc08__testmultiplegenomes.RAST.CDS.1050 or Psychrobacter_sp._S10_bc08__testmultiplegenomes.RAST.CDS.599.
- PRPP + Orotate -> PPi + H+ + Orotidylic acid in the cytosol_0. Orotidine 5 phosphate diphosphate phospho alpha D ribosyl transferase (EC 2.4.2.10), encoded by Psychrobacter_sp._S10_bc08__testmultiplegenomes.RAST.CDS.1311.
- H+ + Orotidylic acid -> CO2 + UMP in the cytosol_0. orotidine 5 phosphate carboxy lyase UMP forming (EC 4.1.1.23), encoded by Psychrobacter_sp._S10_bc08__testmultiplegenomes.RAST.CDS.2792.
- H2O + S-Dihydroorotate <-> H+ + N-Carbamoyl-L-aspartate in the cytosol_0. (S)-Dihydroorotate amidohydrolase (EC 3.5.2.3), encoded by Psychrobacter_sp._S10_bc08__testmultiplegenomes.RAST.CDS.1492 or Psychrobacter_sp._S10_bc08__testmultiplegenomes.RAST.CDS.127.
- H2O + CMP -> Phosphate + Cytidine in the cytosol_0. Cytidine-5'-monophosphate phosphohydrolase (EC 3.1.3.5, 3.1.3.91), encoded by Psychrobacter_sp._S10_bc08__testmultiplegenomes.RAST.CDS.599 or Psychrobacter_sp._S10_bc08__testmultiplegenomes.RAST.CDS.1050 or Psychrobacter_sp._S10_bc08__testmultiplegenomes.RAST.CDS.4.
- Uracil + PRPP -> PPi + H+ + UMP in the cytosol_0. UMP diphosphate phospho alpha D ribosyltransferase (EC 2.4.2.9), encoded by Psychrobacter_sp._S10_bc08__testmultiplegenomes.RAST.CDS.1045.
- H2O + UppppU -> UTP + H+ + UMP in the cytosol_0. P1 P4 bis5 uridyl tetraphosphate uridylohydrolase (EC 3.6.1.17), encoded by Psychrobacter_sp._S10_bc08__testmultiplegenomes.RAST.CDS.2619.
- H2O + 2 ATP + L-Glutamine + H2CO3 -> 2 ADP + Phosphate + L-Glutamate + 2 H+ + Carbamoylphosphate in the cytosol_0. hydrogen carbonate L glutamine amido ligase ADP forming carbamate phosphorylating (EC 6.3.5.5), encoded by Psychrobacter_sp._S10_bc08__testmultiplegenomes.RAST.CDS.1889 and Psychrobacter_sp._S10_bc08__testmultiplegenomes.RAST.CDS.1888.
- L-Aspartate + Carbamoylphosphate -> Phosphate + H+ + N-Carbamoyl-L-aspartate in the cytosol_0. Carbamoyl-phosphate:L-aspartate carbamoyltransferase (EC 2.1.3.2), encoded by Psychrobacter_sp._S10_bc08__testmultiplegenomes.RAST.CDS.128.
- NADP + Hydracrylic acid <-> NADPH + H+ + 3-Oxopropanoate in the cytosol_0. 3 hydroxypropionate NADP plus oxidoreductase (EC 1.1.1.-, 1.1.1.298), encoded by Psychrobacter_sp._S10_bc08__testmultiplegenomes.RAST.CDS.2325 or Psychrobacter_sp._S10_bc08__testmultiplegenomes.RAST.CDS.1044.
- H2O + (2Z)-3-(carbamoylamino)prop-2-enoate <-> H+ + Carbamate + (2Z)-3-aminoprop-2-enoate in the cytosol_0. Ureidoacrylate amidohydrolase (EC 3.5.1.110), encoded by Psychrobacter_sp._S10_bc08__testmultiplegenomes.RAST.CDS.2332.
- H2O + (2Z)-3-(carbamoylamino)prop-2-eneperoxoic acid <-> H+ + Carbamate + (2Z)-3-aminoprop-2-eneperoxoic acid in the cytosol_0. (Z)-3-ureidoacrylate-peracid amidohydrolase (EC 3.5.1.-, 3.5.1.110), encoded by Psychrobacter_sp._S10_bc08__testmultiplegenomes.RAST.CDS.2332.
- H2O + H+ + (2Z)-3-aminoprop-2-enoate -> NH3 + 3-Oxopropanoate in the cytosol_0. R09983 (EC 3.5.1.-), encoded by Psychrobacter_sp._S10_bc08__testmultiplegenomes.RAST.CDS.2326.
- O2 + Uracil + FMNH2 -> FMN + (2Z)-3-(carbamoylamino)prop-2-eneperoxoic acid in the cytosol_0. uracil FMNH2 oxygen oxidoreductase uracil hydroxylating ring opening (EC 1.14.99.46), encoded by Psychrobacter_sp._S10_bc08__testmultiplegenomes.RAST.CDS.2333.